Cardiolipin Biosynthesis CL(8:0/13:0/i-14:0/a-25:0) (SMP0227778)

Organism: Homo sapiens
Category: Metabolite Pathway / Metabolic

Summary
Cardiolipin (CL) is an important component of the inner mitochondrial membrane where it constitutes about 20% of the total lipid composition. It is essential for the optimal function of numerous enzymes that are involved in mitochondrial energy metabolism (Wikipedia). Cardiolipin biosynthesis occurs mainly in the mitochondria, but there also exists an alternative synthesis route for CDP-diacylglycerol that takes place in the endoplasmic reticulum. This second route may supplement this pathway. All membrane-localized enzymes are coloured dark green in the image. First, dihydroxyacetone phosphate (or glycerone phosphate) from glycolysis is used by the cytosolic enzyme glycerol-3-phosphate dehydrogenase [NAD(+)] to synthesize sn-glycerol 3-phosphate. Second, the mitochondrial outer membrane enzyme glycerol-3-phosphate acyltransferase esterifies an acyl-group to the sn-1 position of sn-glycerol 3-phosphate to form 1-acyl-sn-glycerol 3-phosphate (lysophosphatidic acid or LPA). Third, the enzyme 1-acyl-sn-glycerol-3-phosphate acyltransferase converts LPA into phosphatidic acid (PA or 1,2-diacyl-sn-glycerol 3-phosphate) by esterifying an acyl-group to the sn-2 position of the glycerol backbone. PA is then transferred to the inner mitochondrial membrane to continue cardiolipin synthesis. Fourth, magnesium-dependent phosphatidate cytidylyltransferase catalyzes the conversion of PA into CDP-diacylglycerol. Fifth, CDP-diacylglycerol--glycerol-3-phosphate 3-phosphatidyltransferase synthesizes phosphatidylglycerophosphate (PGP). Sixth, phosphatidylglycerophosphatase and protein-tyrosine phosphatase dephosphorylates PGP to form phosphatidylglycerol (PG). Last, cardiolipin synthase catalyzes the synthesis of cardiolipin by transferring a phosphatidyl group from a second CDP-diacylglycerol to PG. It requires a divalent metal cation cofactor.

Reactions among these elements
1. Dihydroxyacetone phosphate + NADH => Glycerol 3-phosphate + NAD; catalyst: Glycerol-3-phosphate dehydrogenase [NAD(+)], cytoplasmic (GPD1)
2. Octanoyl-CoA + Glycerol 3-phosphate => Coenzyme A + LysoPA(8:0/0:0); catalyst: Glycerol-3-phosphate acyltransferase (GPAM)
3. LysoPA(8:0/0:0) + Tridecanoyl-CoA => Coenzyme A + PA(8:0/13:0); catalyst: 1-Acyl-sn-glycerol-3-phosphate acyltransferase epsilon

Proteins
Glycerol-3-phosphate dehydrogenase [NAD(+)], cytoplasmic (GPD1, P21695); 1-Acyl-sn-glycerol-3-phosphate acyltransferase epsilon (AGPAT5, Q9NUQ2); Phosphatidate cytidylyltransferase 2 (CDS2, O95674); CDP-diacylglycerol--glycerol-3-phosphate 3-phosphatidyltransferase, mitochondrial (PGS1, Q32NB8); Phosphatidylglycerophosphatase and protein-tyrosine phosphatase 1 (PTPMT1, Q8WUK0); Cardiolipin synthase (CRLS1, Q9UJA2); Glycerol-3-phosphate acyltransferase

Genes in the diagram
GPAM

Metabolites
CDP-DG(i-14:0/a-25:0); Coenzyme A; Cytidine monophosphate; Cytidine triphosphate; Dihydroxyacetone phosphate; Glycerol 3-phosphate; Hydrogen Ion; LysoPA(8:0/0:0); NAD; NADH; Octanoyl-CoA; PA(8:0/13:0); PG(16:0/16:0); Phosphate; Pyrophosphate; Tridecanoyl-CoA; Water

References
PMID 16678169, PMID 21173190, PMID 22409430, PMID 18238778, PMID 16460752, PMID 24549054, PMID 7772607, PMID 14702039, PMID 17974005